# Steroid degradation - Amycolatopsis mediterranei U32
KEGG pathway amd00984
Organism: Amycolatopsis mediterranei U32 (Prokaryotes > Bacteria > Actinomycetota > Amycolatopsis)
Projected from a reference pathway through KEGG orthologs, so not all of it need apply to this organism.
Class: Metabolism > Xenobiotics biodegradation and metabolism

## Reactions
Cholesterol => Cholest-4-en-3-one. Cholesterol + Oxygen <=> Cholest-4-en-3-one + Hydrogen peroxide (R01459, EC 1.1.3.6). Catalysed by cholesterol oxidase: AMED_0775, AMED_7505.
Cholest-4-en-3-one => Delta4-Dafachronic acid. Cholest-4-en-3-one + 6 Reduced ferredoxin + 6 H+ + 3 Oxygen <=> Delta4-Dafachronic acid + 6 Oxidized ferredoxin + 4 H2O (R11357, EC 1.14.15.29). Catalysed by cholest-4-en-3-one 26-monooxygenase: AMED_2551.
Androstenedione => Androsta-1,4-diene-3,17-dione. Androstenedione + Acceptor <=> Androsta-1,4-diene-3,17-dione + Reduced acceptor (R09884, EC 1.3.99.4). Catalysed by 3-oxosteroid 1-dehydrogenase: AMED_1344, AMED_2520, AMED_7182.
Androsta-1,4-diene-3,17-dione => 9alpha-Hydroxyandrosta-1,4-diene-3,17-dione. Androsta-1,4-diene-3,17-dione + 2 Reduced ferredoxin + 2 H+ + Oxygen <=> 9alpha-Hydroxyandrosta-1,4-diene-3,17-dione + 2 Oxidized ferredoxin + H2O (R09860, EC 1.14.15.30). Catalysed by 3-ketosteroid 9alpha-monooxygenase subunit A: AMED_2519; 3-ketosteroid 9alpha-monooxygenase subunit B: AMED_2517.
3-Hydroxy-9,10-secoandrosta-1,3,5(10)-triene-9,17-dione => 3,4-Dihydroxy-9,10-secoandrosta-1,3,5(10)-triene-9,17-dione. 3-Hydroxy-9,10-secoandrosta-1,3,5(10)-triene-9,17-dione + Reduced FMN + Oxygen <=> 3,4-Dihydroxy-9,10-secoandrosta-1,3,5(10)-triene-9,17-dione + FMN + H2O (R09819, EC 1.14.14.12). Catalysed by 3-hydroxy-9,10-secoandrosta-1,3,5(10)-triene-9,17-dione monooxygenase: AMED_2522, AMED_7186; 3-hydroxy-9,10-secoandrosta-1,3,5(10)-triene-9,17-dione monooxygenase reductase component: AMED_2525.
3,4-Dihydroxy-9,10-secoandrosta-1,3,5(10)-triene-9,17-dione => 3-Hydroxy-5,9,17-trioxo-4,5:9,10-disecoandrosta-1(10),2-dien-4-oate. 3,4-Dihydroxy-9,10-secoandrosta-1,3,5(10)-triene-9,17-dione + Oxygen <=> 3-Hydroxy-5,9,17-trioxo-4,5:9,10-disecoandrosta-1(10),2-dien-4-oate (R04597, EC 1.13.11.25). Catalysed by 3,4-dihydroxy-9,10-secoandrosta-1,3,5(10)-triene-9,17-dione 4,5-dioxygenase: AMED_2524.
3-Hydroxy-5,9,17-trioxo-4,5:9,10-disecoandrosta-1(10),2-dien-4-oate => 3-[(3aS,4S,7aS)-7a-Methyl-1,5-dioxo-octahydro-1H-inden-4-yl]propanoate. 3-Hydroxy-5,9,17-trioxo-4,5:9,10-disecoandrosta-1(10),2-dien-4-oate + H2O <=> 3-[(3aS,4S,7aS)-7a-Methyl-1,5-dioxo-octahydro-1H-inden-4-yl]propanoate + (2Z,4Z)-2-Hydroxyhexa-2,4-dienoate (R09883, EC 3.7.1.17). Catalysed by 4,5:9,10-diseco-3-hydroxy-5,9,17-trioxoandrosta-1(10),2-diene-4-oate hydrolase: mhpC (AMED_2523), AMED_7185.
3-[(3aS,4S,7aS)-7a-Methyl-1,5-dioxo-octahydro-1H-inden-4-yl]propanoate => 3-[(3aS,4S,7aS)-7a-Methyl-1,5-dioxo-octahydro-1H-inden-4-yl]propanoyl-CoA. ATP + 3-[(3aS,4S,7aS)-7a-Methyl-1,5-dioxo-octahydro-1H-inden-4-yl]propanoate + CoA <=> AMP + Diphosphate + 3-[(3aS,4S,7aS)-7a-Methyl-1,5-dioxo-octahydro-1H-inden-4-yl]propanoyl-CoA (R10769, EC 6.2.1.41). Catalysed by HIP---CoA ligase: AMED_3385.
3-[(3aS,4S,7aS)-7a-Methyl-1,5-dioxo-octahydro-1H-inden-4-yl]propanoyl-CoA <=> 3-[(3aS,4S,5R,7aS)-5-Hydroxy-7a-methyl-1-oxooctahydro-1H-inden-4-yl]propanoyl-CoA (R13475, EC 1.1.-.-). Catalysed by hydroxylacyl dehydrogenase: fabG (AMED_3383).
3-[(3aS,4S,5R,7aS)-5-Hydroxy-7a-methyl-1-oxooctahydro-1H-inden-4-yl]propanoyl-CoA => (2E)-3-[(3aS,4S,5R,7aS)-5-Hydroxy-7a-methyl-1-oxooctahydro-1H-inden-4-yl]prop-2-enoyl-CoA. 3-[(3aS,4S,5R,7aS)-5-Hydroxy-7a-methyl-1-oxooctahydro-1H-inden-4-yl]propanoyl-CoA + Acceptor <=> (2E)-3-[(3aS,4S,5R,7aS)-5-Hydroxy-7a-methyl-1-oxooctahydro-1H-inden-4-yl]prop-2-enoyl-CoA + Reduced acceptor (R13476, EC 1.3.99.-). Catalysed by 5OH-HIP-CoA dehydrogenase: AMED_3389; 5OH-HIP-CoA dehydrogenase: AMED_3384.
(2E)-3-[(3aS,4S,5R,7aS)-5-Hydroxy-7a-methyl-1-oxooctahydro-1H-inden-4-yl]prop-2-enoyl-CoA => 3-[(3aS,4S,5R,7aS)-5-Hydroxy-7a-methyl-1-oxooctahydro-1H-inden-4-yl]-3-hydroxypropanoyl-CoA. (2E)-3-[(3aS,4S,5R,7aS)-5-Hydroxy-7a-methyl-1-oxooctahydro-1H-inden-4-yl]prop-2-enoyl-CoA + H2O <=> 3-[(3aS,4S,5R,7aS)-5-Hydroxy-7a-methyl-1-oxooctahydro-1H-inden-4-yl]-3-hydroxypropanoyl-CoA (R13477, EC 4.2.1.-). Catalysed by enoyl-CoA hydratase: AMED_3142, AMED_3869.
3-[(3aS,4S,5R,7aS)-5-Hydroxy-7a-methyl-1-oxooctahydro-1H-inden-4-yl]-3-hydroxypropanoyl-CoA <=> 3-[(3aS,4S,5R,7aS)-5-Hydroxy-7a-methyl-1-oxooctahydro-1H-inden-4-yl]-3-oxopropanoyl-CoA (R13478). Catalysed by 3-hydroxyl acyl-CoA dehydrogenase: AMED_3376.
3-[(3aS,4S,5R,7aS)-5-Hydroxy-7a-methyl-1-oxooctahydro-1H-inden-4-yl]-3-oxopropanoyl-CoA => Acetyl-CoA + (3aS,4S,5R,7aS)-5-Hydroxy-7a-methyl-1-oxooctahydro-1H-indene-4-carboxyl-CoA. 3-[(3aS,4S,5R,7aS)-5-Hydroxy-7a-methyl-1-oxooctahydro-1H-inden-4-yl]-3-oxopropanoyl-CoA + CoA <=> (3aS,4S,5R,7aS)-5-Hydroxy-7a-methyl-1-oxooctahydro-1H-indene-4-carboxyl-CoA + Acetyl-CoA (R13479, EC 2.3.1.16). Catalysed by acetyl-CoA acyltransferase: atoB (AMED_2550), fadA (AMED_2631), atoB (AMED_3382), atoB (AMED_3836), fadA (AMED_3855), fadA (AMED_4613), fadA (AMED_7190).
(3aS,4S,5R,7aS)-5-Hydroxy-7a-methyl-1-oxooctahydro-1H-indene-4-carboxyl-CoA <=> (7aS)-7a-Methyl-1,5-dioxo-2,3,5,6,7,7a-hexahydro-1H-indene-4-carboxyl-CoA (R13480). Catalysed by hydroxylacyl dehydrogenase: fabG; acyl-CoA dehydrogenase: AMED_3380.
(7aS)-7a-Methyl-1,5-dioxo-2,3,5,6,7,7a-hexahydro-1H-indene-4-carboxyl-CoA => (3R)-2-(2-carboxyethyl)-3-methyl-6-oxocyclohex-1-ene-1-carboxyl-CoA. (7aS)-7a-Methyl-1,5-dioxo-2,3,5,6,7,7a-hexahydro-1H-indene-4-carboxyl-CoA + H2O <=> (3R)-2-(2-carboxyethyl)-3-methyl-6-oxocyclohex-1-ene-1-carboxyl-CoA (R13481, EC 4.1.-.-). Catalysed by HIEC-CoA hydrolase: paaG (AMED_3377).
(3R)-2-(2-carboxyethyl)-3-methyl-6-oxocyclohex-1-ene-1-carboxyl-CoA => 9-Carboxy-6-methyl-3,7-dioxononanoyl-CoA. (3R)-2-(2-carboxyethyl)-3-methyl-6-oxocyclohex-1-ene-1-carboxyl-CoA + H2O <=> 9-Carboxy-6-methyl-3,7-dioxononanoyl-CoA (R13482, EC 4.1.-.-). Catalysed by COCHEA-CoA hydrolase alpha subunit: AMED_3378; COCHEA-CoA hydrolase beta subunit: AMED_3379.
9-Carboxy-6-methyl-3,7-dioxononanoyl-CoA => Acetyl-CoA + 7-Carboxy-4-methyl-5-oxoheptanoyl-CoA. 9-Carboxy-6-methyl-3,7-dioxononanoyl-CoA + CoA <=> 7-Carboxy-4-methyl-5-oxoheptanoyl-CoA + Acetyl-CoA (R13483, EC 2.3.1.16). Catalysed by acetyl-CoA acyltransferase: atoB, fadA.
7-Carboxy-4-methyl-5-oxoheptanoyl-CoA => (2E)-7-Carboxy-4-methyl-5-oxohept-2-enoyl-CoA. 7-Carboxy-4-methyl-5-oxoheptanoyl-CoA + Acceptor <=> (2E)-7-Carboxy-4-methyl-5-oxohept-2-enoyl-CoA + Reduced acceptor (R13484, EC 1.3.99.-). Catalysed by acyl-CoA dehydrogenase: AMED_3387; acyl-CoA dehydrogenase: AMED_3388.
(2E)-7-Carboxy-4-methyl-5-oxohept-2-enoyl-CoA => 7-Carboxy-3-hydroxy-4-methyl-5-oxoheptanoyl-CoA. (2E)-7-Carboxy-4-methyl-5-oxohept-2-enoyl-CoA + H2O <=> 7-Carboxy-3-hydroxy-4-methyl-5-oxoheptanoyl-CoA (R13485, EC 4.2.1.-). Catalysed by enoyl-CoA hydratase: paaG (AMED_3386).
Delta4-Dafachronic acid => (25S)-3-Oxocholest-4-en-26-oyl-CoA. ATP + Delta4-Dafachronic acid + CoA <=> AMP + Diphosphate + (25S)-3-Oxocholest-4-en-26-oyl-CoA (R10770, EC 6.2.1.42). Catalysed by 3-oxocholest-4-en-26-oate---CoA ligase: AMED_2559, AMED_3881.
(25S)-3-Oxocholest-4-en-26-oyl-CoA => 3-Oxocholest-4,24-dien-26-oyl-CoA. (25S)-3-Oxocholest-4-en-26-oyl-CoA + Acceptor <=> 3-Oxocholest-4,24-dien-26-oyl-CoA + Reduced acceptor (R13463, EC 1.3.99.-). Catalysed by 3-oxocholest-4-en-26-oyl-CoA dehydrogenase alpha subunit: AMED_2422; 3-oxocholest-4-en-26-oyl-CoA dehydrogenase beta subunit: AMED_2421.
(25R)-3-Oxocholest-4-en-26-oate => (25R)-3-Oxocholest-4-en-26-oyl-CoA. (25R)-3-Oxocholest-4-en-26-oate + ATP + CoA <=> (25R)-3-Oxocholest-4-en-26-oyl-CoA + AMP + Diphosphate (R13461, EC 6.2.1.42). Catalysed by 3-oxocholest-4-en-26-oate---CoA ligase: AMED_2559, AMED_3881.
(25R)-3-Oxocholest-4-en-26-oyl-CoA <=> (25S)-3-Oxocholest-4-en-26-oyl-CoA (R13462, EC 5.1.99.4). Catalysed by alpha-methylacyl-CoA racemase: mcr (AMED_2479), mcr (AMED_3835), mcr (AMED_7191).
5alpha-Androstane-3,17-dione => Androstenedione. 5alpha-Androstane-3,17-dione + Acceptor <=> Androstenedione + Reduced acceptor (R01834, EC 1.3.99.5). Catalysed by 3-oxo-5alpha-steroid 4-dehydrogenase: AMED_2521.
5-Androstene-3,17-dione <=> Androstenedione (R09955, EC 5.3.3.1). Catalysed by steroid Delta-isomerase: AMED_6805.
3,24-Dioxocholest-4-en-26-oyl-CoA => Propanoyl-CoA + 3-Oxochol-4-en-24-oyl-CoA. 3,24-Dioxocholest-4-en-26-oyl-CoA + CoA <=> 3-Oxochol-4-en-24-oyl-CoA + Propanoyl-CoA (R13467, EC 2.3.1.16). Catalysed by acetyl-CoA acyltransferase: atoB, fadA.
3-Oxochol-4-en-24-oyl-CoA => 3-Oxochol-4,22-dien-24-oyl-CoA. 3-Oxochol-4-en-24-oyl-CoA + Acceptor <=> 3-Oxochol-4,22-dien-24-oyl-CoA + Reduced acceptor (R13468, EC 1.3.99.-). Catalysed by 3-oxochol-4-en-24-oyl-CoA dehydrogenase: AMED_2502.
3-Oxochol-4,22-dien-24-oyl-CoA => (22S)-Hydroxy-3-oxochol-4-en-24-oyl-CoA. 3-Oxochol-4,22-dien-24-oyl-CoA + H2O <=> (22S)-Hydroxy-3-oxochol-4-en-24-oyl-CoA (R13469). Catalysed by 3-oxochol-4,22-dien-24-oyl-CoA hydratase (S-form): AMED_2516.
(22S)-Hydroxy-3-oxochol-4-en-24-oyl-CoA => 3,22-Dioxochol-4-en-24-oyl-CoA. (22S)-Hydroxy-3-oxochol-4-en-24-oyl-CoA + NAD+ <=> 3,22-Dioxochol-4-en-24-oyl-CoA + NADH + H+ (R13470, EC 1.1.1.-). Catalysed by (22S)-hydroxy-3-oxochol-4-en-24-oyl-CoA dehydrogenase: fabG (AMED_2424).
3,22-Dioxochol-4-en-24-oyl-CoA => Acetyl-CoA + 3-Oxopregnene-20-carboxyl-CoA. 3,22-Dioxochol-4-en-24-oyl-CoA + CoA <=> 3-Oxopregnene-20-carboxyl-CoA + Acetyl-CoA (R13471, EC 2.3.1.16). Catalysed by acetyl-CoA acyltransferase: atoB, fadA.
3-Oxopregnene-20-carboxyl-CoA => 3-Oxo-4,17-pregnadiene-20-carboxyl-CoA. 3-Oxopregnene-20-carboxyl-CoA + Acceptor <=> 3-Oxo-4,17-pregnadiene-20-carboxyl-CoA + Reduced acceptor (R13472). Catalysed by 3-oxo-4-pregnene-20-carboxyl-CoA dehydrogenase alpha subunit: AMED_2509; 3-oxo-4-pregnene-20-carboxyl-CoA dehydrogenase beta subunit: AMED_2510.
3-Oxo-4,17-pregnadiene-20-carboxyl-CoA => 17-Hydroxy-3-oxo-4-pregnene-20-carboxyl-CoA. 3-Oxo-4,17-pregnadiene-20-carboxyl-CoA + H2O <=> 17-Hydroxy-3-oxo-4-pregnene-20-carboxyl-CoA (R13473, EC 4.2.1.-). Catalysed by 3-oxo-4,17-pregnadiene-20-carboxyl-CoA hydratase alpha subunit: AMED_2511; 3-oxo-4,17-pregnadiene-20-carboxyl-CoA hydratase beta subunit: AMED_2512.
17-Hydroxy-3-oxo-4-pregnene-20-carboxyl-CoA => Propanoyl-CoA + Androstenedione. 17-Hydroxy-3-oxo-4-pregnene-20-carboxyl-CoA <=> Androstenedione + Propanoyl-CoA (R13474, EC 4.1.3.-). Catalysed by 17-hydroxy-3-oxo-4-pregnene-20-carboxyl-CoA lyase: AMED_2513.

## Compounds on the reference map, across all species
Pyruvate; Acetyl-CoA; Succinyl-CoA; Propanoyl-CoA; Cholesterol; Androstenedione; Propanal; Testosterone; Cholest-4-en-3-one; 5alpha-Androstane-3,17-dione; Dehydroepiandrosterone; 3,4-Dihydroxy-9,10-secoandrosta-1,3,5(10)-triene-9,17-dione; 3-Hydroxy-5,9,17-trioxo-4,5:9,10-disecoandrosta-1(10),2-dien-4-oate; 4-Hydroxy-2-oxohexanoic acid; Epiandrosterone; 2-Hydroxy-cis-hex-2,4-dienoate; 9alpha-Hydroxyandrosta-1,4-diene-3,17-dione; 3-Hydroxy-9,10-secoandrosta-1,3,5(10)-triene-9,17-dione; Androsta-1,4-diene-3,17-dione; 3-[(3aS,4S,7aS)-7a-Methyl-1,5-dioxo-octahydro-1H-inden-4-yl]propanoate; 5-Androstene-3,17-dione; 3-[(3aS,4S,7aS)-7a-Methyl-1,5-dioxo-octahydro-1H-inden-4-yl]propanoyl-CoA; (25R)-3-Oxocholest-4-en-26-oate; (25S)-3-Oxocholest-4-en-26-oyl-CoA; Delta4-Dafachronic acid; 3-Oxochol-4-en-24-oyl-CoA; 3-[(3aS,4S,5R,7aS)-5-Hydroxy-7a-methyl-1-oxooctahydro-1H-inden-4-yl]propanoyl-CoA; (2E)-3-[(3aS,4S,5R,7aS)-5-Hydroxy-7a-methyl-1-oxooctahydro-1H-inden-4-yl]prop-2-enoyl-CoA; 3-[(3aS,4S,5R,7aS)-5-Hydroxy-7a-methyl-1-oxooctahydro-1H-inden-4-yl]-3-hydroxypropanoyl-CoA; 3-[(3aS,4S,5R,7aS)-5-Hydroxy-7a-methyl-1-oxooctahydro-1H-inden-4-yl]-3-oxopropanoyl-CoA; (3aS,4S,5R,7aS)-5-Hydroxy-7a-methyl-1-oxooctahydro-1H-indene-4-carboxyl-CoA; (7aS)-7a-Methyl-1,5-dioxo-2,3,5,6,7,7a-hexahydro-1H-indene-4-carboxyl-CoA; 3-Oxocholest-4,24-dien-26-oyl-CoA; (25R)-3-Oxocholest-4-en-26-oyl-CoA; 24-Hydroxy-3-oxocholest-4-en-26-oyl-CoA; 3,24-Dioxocholest-4-en-26-oyl-CoA; 3-Oxochol-4,22-dien-24-oyl-CoA; (22S)-Hydroxy-3-oxochol-4-en-24-oyl-CoA; 3,22-Dioxochol-4-en-24-oyl-CoA; 3-Oxopregnene-20-carboxyl-CoA; 3-Oxo-4,17-pregnadiene-20-carboxyl-CoA; 17-Hydroxy-3-oxo-4-pregnene-20-carboxyl-CoA; (3R)-2-(2-carboxyethyl)-3-methyl-6-oxocyclohex-1-ene-1-carboxyl-CoA; 9-Carboxy-6-methyl-3,7-dioxononanoyl-CoA; 7-Carboxy-4-methyl-5-oxoheptanoyl-CoA; (2E)-7-Carboxy-4-methyl-5-oxohept-2-enoyl-CoA; 7-Carboxy-3-hydroxy-4-methyl-5-oxoheptanoyl-CoA; 7-Carboxy-4-methyl-3,5-dioxoheptanoyl-CoA; 5-Carboxy-2-methyl-3-oxopentanoyl-CoA

## Related pathways
Glycolysis / Gluconeogenesis; Citrate cycle (TCA cycle); Propanoate metabolism
